One subsystem of SRR9275304.asm1 (Gibbons-Lab/2021_microbiome_course_data), a genome-scale metabolic model of an organism or community that the file does not name: 13 reactions and 8 genes.
The model file names no subsystems; reactions are grouped by the subsystem or pathway that their identifiers have in BiGG, VMH, KEGG or MetaCyc, so a group may be only a fragment of its pathway.

reaction | equation | compartment | EC | gene rule | PMID
N-acetylglucosamine kinase | N-Acetyl-D-glucosamine + ATP => N-Acetyl-D-glucosamine 6-phosphate + ADP + H+ | cytosol | 2.7.1.59 | - | -
D-alanine-D-alanine dipeptidase | D-Alanyl-D-alanine + H2O => 2 D-Alanine | cytosol | 3.4.13.22 | k141_65_5 | -
L-alanyl-gamma-L-glutamate peptidase | L-alanine-L-glutamate + H2O => L-Alanine + L-Glutamate | cytosol | 3.4.13.18 | - | -
Murein D,D-endopeptidase (murein3px4p) (periplasm) | H2O + Two disacharide linked murein units, tripeptide crosslinked tetrapeptide (A2pm->D-ala) (middle of chain) => Two linked disacharide tetrapeptide and tripeptide murein units (uncrosslinked, middle of chain) | periplasm | - | - | -
Murein lytic transglycosylase (murein4p3p) (periplasm) | Two linked disacharide tetrapeptide and tripeptide murein units (uncrosslinked, middle of chain) => N-Acetyl-D-glucosamine(anhydrous)N-Acetylmuramyl-tripeptide + N-Acetyl-D-glucosamine(anhydrous)N-Acetylmuramyl-tetrapeptide | periplasm | - | - | -
N-Acetyl-D-glucosamine(anhydrous)N-Acetylmuramyl-tripeptide amidase (periplasm) | N-Acetyl-D-glucosamine(anhydrous)N-Acetylmuramyl-tripeptide + H2O => L-alanine-D-glutamate-meso-2,6-diaminoheptanedioate + N-Acetyl-D-glucosamine(anhydrous)N-Acetylmuramic acid | periplasm | - | - | -
Tripeptide (LalaDgluMdap) transport via ABC system (periplasm) | L-alanine-D-glutamate-meso-2,6-diaminoheptanedioate [periplasm] + ATP [cytosol] + H2O [cytosol] => L-alanine-D-glutamate-meso-2,6-diaminoheptanedioate [cytosol] + ADP [cytosol] + H+ [cytosol] + Phosphate [cytosol] | several | - | k141_61_154 or (k141_56_49 and k141_56_50 and k141_61_154) or (k141_56_50 and k141_56_53 and k141_8_5) or (k141_56_50 and k141_61_154 and k141_8_5) or (k141_61_116 and k141_61_154 and k141_8_5) | -
UDP-N-acetylmuramate:L-alanyl-gamma-D-glutamyl-meso-diaminopimelate ligase | L-alanine-D-glutamate-meso-2,6-diaminoheptanedioate + ATP + UDP-N-acetylmuramate => ADP + H+ + Phosphate + UDP-N-acetylmuramoyl-L-alanyl-D-gamma-glutamyl-meso-2,6-diaminopimelate | cytosol | - | k141_17_12 | -
N-Acetyl-D-glucosamine(anhydrous)N-Acetylmuramyl-tetrapeptide amidase (periplasm) | N-Acetyl-D-glucosamine(anhydrous)N-Acetylmuramyl-tetrapeptide + H2O => L-alanine-D-glutamate-meso-2,6-diaminoheptanedioate-D-alanine + N-Acetyl-D-glucosamine(anhydrous)N-Acetylmuramic acid | periplasm | - | - | -
Tetrapeptide (LalaDgluMdapDala) transport via ABC system (periplasm) | L-alanine-D-glutamate-meso-2,6-diaminoheptanedioate-D-alanine [periplasm] + ATP [cytosol] + H2O [cytosol] => L-alanine-D-glutamate-meso-2,6-diaminoheptanedioate-D-alanine [cytosol] + ADP [cytosol] + H+ [cytosol] + Phosphate [cytosol] | several | - | k141_61_154 or (k141_56_50 and k141_61_154) or (k141_56_49 and k141_56_50 and k141_56_53) or (k141_56_49 and k141_56_50 and k141_61_154) or (k141_56_49 and k141_61_116 and k141_61_154) | -
UDP-N-acetylmuramate:L-alanyl-gamma-D-glutamyl-meso-diaminopimelate-D-alanine ligase | L-alanine-D-glutamate-meso-2,6-diaminoheptanedioate-D-alanine + ATP + UDP-N-acetylmuramate => ADP + H+ + Phosphate + UDP-N-acetylmuramoyl-L-alanyl-D-gamma-glutamyl-meso-2,6-diaminopimelate-D-alanine | cytosol | - | k141_17_12 | -
UDP-N-acetylmuramoyl-L-alanyl-D-gamma-glutamyl-meso-2,6-diaminopimelate-D-alanine L,D-carboxypeptidase | H2O + UDP-N-acetylmuramoyl-L-alanyl-D-gamma-glutamyl-meso-2,6-diaminopimelate-D-alanine => D-Alanine + UDP-N-acetylmuramoyl-L-alanyl-D-gamma-glutamyl-meso-2,6-diaminopimelate | cytosol | - | - | -
Murein L,D-endopeptidase (murein5px3p) (periplasm) | H2O + Two disacharide linked murein units, pentapeptide corsslinked tripeptide (A2pm->A2pm) (middle of chain) => Two linked disacharide pentapeptide and tripeptide murein units (uncrosslinked, middle of chain) | periplasm | - | - | -

Genes: k141_61_154, k141_56_49, k141_56_50, k141_56_53, k141_8_5, k141_61_116, k141_65_5, k141_17_12

Subsystem: Murein Recycling